One subsystem of 85698.0 (lanl/friendlyNets), a genome-scale metabolic model of Achromobacter xylosoxidans: 4 reactions and 8 genes.
The model file names no subsystems; reactions are grouped by the subsystem or pathway that their identifiers have in BiGG, VMH, KEGG or MetaCyc, so a group may be only a fragment of its pathway.

1. (2-Aminoethyl)phosphonate:pyruvate aminotransferase, EC 2.6.1.37
   Ciliatine + Pyruvate <=> L-Alanine + Phosphonoacetaldehyde  (cytosol)
   Genes: WP_112957293.1

2. 2-Phosphonoacetaldehyde phosphonohydrolase, EC 3.11.1.1
   Phosphonoacetaldehyde + H2O => Phosphate + H+ + Acetaldehyde  (cytosol)
   Genes: phnX

3. ATP:methylphosphonate 5-triphosphoribosyltransferase, EC 2.7.8.37
   (methyl)phosphonate + ATP => RPnTP + Adenine  (cytosol)
   Genes: WP_112957900.1 or phnG or WP_024070139.1 or WP_112957899.1

4. RXN0-6733, EC 3.6.1.63
   H2O + RPnTP => 1-O-(methylphosphinato)-5-O-phosphonato-alpha-D-ribofuranose + PPi + 2 H+  (cytosol)
   Genes: I6I48_RS30035 or WP_049054883.1

Subsystem: Phosphonate and phosphinate metabolism